A KEGG organism pathway
Organism: Chlamydia trachomatis L2b/UCH-1/proctitis (Prokaryotes > Bacteria > Chlamydiota > Chlamydia)
Genes are placed on KEGG's reference pathway by orthology. The organism may not use every step.

[Reactions]
Succinate + Quinone => Fumarate + Hydroquinone. Quinone + Succinate <=> Hydroquinone + Fumarate (R02164, EC 1.3.5.1). Catalysed by succinate dehydrogenase flavoprotein subunit: sdhA (CTLon_0849); succinate dehydrogenase iron-sulfur subunit: sdhB (CTLon_0848).

[Other genes on the map]
cydA (CTLon_0263): cytochrome d ubiquinol oxidase subunit I [K00425; EC 7.1.1.7]
cydB (CTLon_0264): cytochrome d ubiquinol oxidase subunit II [K00426; EC 7.1.1.7]
atpA (CTLon_0556): V-type ATP synthase alpha chain [K02117; EC 7.1.2.2, 7.2.2.1]
atpB (CTLon_0555): V-type sodium ATP synthase subunit B [K02118]
atpD (CTLon_0554): V-type ATP synthase subunit D [K02120]
atpE (CTLon_0558): V-type ATP synthase subunit E [K02121]
atpI (CTLon_0553): V-type sodium ATP synthase subunit I [K02123]
atpK (CTLon_0552): V-type sodium ATP synthase subunit C [K02124]
ppa (CTLon_0141): inorganic pyrophosphatase [K01507; EC 3.6.1.1]

The pathway described above: Oxidative phosphorylation - Chlamydia trachomatis L2b/UCH-1/proctitis
KEGG pathway ctl00190
Class: Metabolism > Energy metabolism
